471876.6 (emmamglass/PATHGENN): Cysteine and methionine metabolism
Organism: Streptococcus pyogenes NZ131
17 reactions and 19 genes.
The model file names no subsystems; reactions are grouped by the subsystem or pathway that their identifiers have in BiGG, VMH, KEGG or MetaCyc, so a group may be only a fragment of its pathway.
Gene identifiers with a prefix, such as soz:Spy49_1794, appear to be sequence matches in KEGG and can belong to other species.

reaction | equation | compartment | EC | gene rule | PMID
rxn00426_c: L-Serine hydro-lyase (deaminating) | L-Serine ⇌ Dehydroalanine + H2O | cytosol | 4.3.1.17 | soz:Spy49_1794 or spm:spyM18_2225 | -
rxn27109_c: Serine Acetyltransferase | Acetyl-CoA + L-Serine ⇌ O-Acetyl-L-serine + CoA | cytosol | 2.3.1.30 | soz:Spy49_1606c or mpl:Mpal_1220 | -
rxn32343_c: Cysteine Synthase | H2S + O-Acetyl-L-serine → Acetate + L-Cysteine | cytosol | 2.5.1.47, 2.5.1.65 | soz:Spy49_1251 | -
rxn33352_c: L-Cysteine Hydrogen-Sulfide-Lyase (Deaminating; Pyruvate-Forming) | H2O + L-Cysteine → NH3 + Pyruvate + H+ + H2S | cytosol | 4.1.99.1, 4.4.1.1, 4.4.1.28 | fia:NA23_01565 or spi:MGAS10750_Spy0152 | -
rxn02229_c: 3-Mercaptopyruvate:cyanide sulfurtransferase | Mercaptopyruvate + Sulfite ⇌ Pyruvate + H2S2O3 | cytosol | 2.8.1.2 | frx:F7310_00590 | -
rxn01735_c: L-Cystine L-Cysteine-Lyase (Deaminating) | L-Cystine + H2O ⇌ Thiocysteine + NH3 + Pyruvate | cytosol | 4.4.1.1, 4.4.1.8 | fia:NA23_01565 or spi:MGAS10750_Spy0152 | -
rxn35281_c: O-Acetyl-L-Homoserine:Hydrogen Sulfide S-(3-Amino-3-Carboxypropyl)Transferase | H2S + O-Acetyl-L-homoserine → Homocysteine + Acetate | cytosol | 2.5.1.49, 4.2.99.10 | mbry:B1812_01580 | -
rxn35345_c: 5-Methyltetrahydrofolate:L-homocysteine S-methyltransferase | 5-Methyltetrahydrofolate + Homocysteine ⇌ L-Methionine + Tetrahydrofolate | cytosol | 2.1.1.13 | daa:AKL17_2636 | -
rxn32249_c: 2-keto-4-methylthiobutyrate transamination | 4-methylthio 2-oxobutyrate + L-Glutamate ⇌ L-Methionine + 2-Oxoglutarate | cytosol | 2.6.1.5, 2.6.1.57 | mdv:C5Q96_00430 | -
rxn28979_c: Methionine Adenosyltransferase | H2O + ATP + L-Methionine → Phosphate + PPi + S-Adenosyl-L-methionine + H+ | cytosol | 2.5.1.6 | soz:Spy49_0455 or spm:spyM18_1372 | -
rxn35283_c: DNA (cytosine-5-)-methyltransferase | DNA cytosine + S-Adenosyl-L-methionine ⇌ DNA 5-methylcytosine + S-Adenosyl-homocysteine + H+ | cytosol | 2.1.1.37 | rch:RUM_11950 or ank:AnaeK_3948 | -
rxn00143_c: S-Adenosyl-L-homocysteine homocysteinylribohydrolase | H2O + S-Adenosyl-homocysteine ⇌ S-Ribosylhomocysteine + Adenine | cytosol | 3.2.2.9 | spb:M28_Spy0354 | -
rxn30734_c: 5'-methylthioadenosine nucleosidase | 5-Methylthioadenosine + H2O ⇌ 5-Methylthio-D-ribose + Adenine | cytosol | 3.2.2.16, 3.2.2.9 | spb:M28_Spy0354 | -
rxn14169_c: S-(5-deoxy-D-ribos-5-yl)-L-homocysteine homocysteine-lyase[(4S)-4,5-dihydroxypentan-2,3-dione-forming] | S-Ribosylhomocysteine → N-(3-Oxododecanoyl)homoserine lactone + Homocysteine | cytosol | 4.4.1.21 | spy:SPy_1642 | -
rxn06077_c: L-methionine:oxidized-thioredoxin S-oxidoreductase | H2O + L-Methionine + trdox ⇌ L-Methionine S-oxide + trdrd | cytosol | 1.8.4.13, 1.8.4.14 | spf:SpyM50747 | -
rxn30634_c: Beta-cystathionase | (2R)-2-azaniumyl-4-{[(2R)-2-azaniumyl-2-carboxylatoethyl]sulfanyl}butanoate + H2O → NH3 + Pyruvate + Homocysteine | cytosol | 4.4.1.8 | fia:NA23_01565 or spi:MGAS10750_Spy0152 | -
rxn02228_c: 3-Mercaptolactate:NAD+ oxidoreductase | 3-Mercaptolactate + NAD ⇌ NADH + H+ + Mercaptopyruvate | cytosol | 1.1.1.27 | spy:SPy_1151 | -

Genes: soz:Spy49_1794, spm:spyM18_2225, frx:F7310_00590, soz:Spy49_1606c, mpl:Mpal_1220, mdv:C5Q96_00430, spb:M28_Spy0354, rch:RUM_11950, ank:AnaeK_3948, soz:Spy49_0455, spm:spyM18_1372, mbry:B1812_01580, spy:SPy_1642, fia:NA23_01565, spi:MGAS10750_Spy0152, spy:SPy_1151, daa:AKL17_2636, spf:SpyM50747, soz:Spy49_1251